# Sphingolipid metabolism - Ruegeria sp. TM1040
KEGG pathway sit00600
Organism: Ruegeria sp. TM1040 (Prokaryotes > Bacteria > Alphaproteobacteria > Ruegeria)
Derived from the reference map by orthology, which does not show that the pathway is active here.
Class: Metabolism > Lipid metabolism

[Reactions]
* Digalactosylceramide => Galactosylceramide. Digalactosylceramide + H2O <=> Galactosylceramide + D-Galactose (R04019, EC 3.2.1.22). Catalysed by alpha-galactosidase: TM1040_3486.
* Gangliotriaosylceramide-II3 sulfate => Lactosylceramide sulfate. Gangliotriaosylceramide-II3 sulfate + H2O <=> Lactosylceramide sulfate + N-Acetyl-D-galactosamine (R12963, EC 3.2.1.52). Catalysed by hexosaminidase: TM1040_2739.
* Globoside => alpha-D-Galactosyl-(1->4)-beta-D-galactosyl-(1->4)-beta-D-glucosyl-(1<->1)-ceramide. alpha-D-Galactosyl-(1->4)-beta-D-galactosyl-(1->4)-beta-D-glucosyl-(1<->1)-ceramide + N-Acetyl-D-galactosamine <=> Globoside + H2O (R04184, EC 3.2.1.52). Catalysed by hexosaminidase: TM1040_2739.
* alpha-D-Galactosyl-(1->4)-beta-D-galactosyl-(1->4)-beta-D-glucosyl-(1<->1)-ceramide => Lactosylceramide. alpha-D-Galactosyl-(1->4)-beta-D-galactosyl-(1->4)-beta-D-glucosyl-(1<->1)-ceramide + H2O <=> D-Galactose + Lactosylceramide (R03618, EC 3.2.1.22). Catalysed by alpha-galactosidase: TM1040_3486.
* N-Acetyl-D-galactosaminyl-(N-acetylneuraminyl)-D-galactosyl-D-glucosylceramide => GM3. N-Acetyl-D-galactosaminyl-(N-acetylneuraminyl)-D-galactosyl-D-glucosylceramide + H2O <=> GM3 + N-Acetyl-D-galactosamine (R04586, EC 3.2.1.52). Catalysed by hexosaminidase: TM1040_2739.
* GA2 => Lactosylceramide. GA2 + H2O <=> Lactosylceramide + N-Acetyl-D-galactosamine (R03492, EC 3.2.1.52). Catalysed by hexosaminidase: TM1040_2739.
